Lactobacillus delbrueckii subsp. lactis (Tjmoutinho/Lactobacillus): Pantothenate and CoA biosynthesis
Organism: Lactobacillus delbrueckii subsp. lactis
10 reactions and 5 genes.
The model file names no subsystems; reactions are grouped by the subsystem or pathway that their identifiers have in BiGG, VMH, KEGG or MetaCyc, so a group may be only a fragment of its pathway.

- ATP + PAN <=> ADP + H+ + 4-phosphopantothenate in the cytosol. ATP:pantothenate 4'-phosphotransferase (EC 2.7.1.33), encoded by 29397_._19_._peg_._1893 or 29397_._19_._peg_._1893.
- CTP + L-Cysteine + 4-phosphopantothenate => PPi + CMP + 2 H+ + (R)-4'-Phosphopantothenoyl-L-cysteine in the cytosol. (R)-4'-Phosphopantothenate:L-cysteine ligase (EC 6.3.2.5), encoded by 29397_._19_._peg_._839.
- ATP + N-Pantothenoylcysteine <=> ADP + H+ + (R)-4'-Phosphopantothenoyl-L-cysteine in the cytosol. ATP:pantothenate 4'-phosphotransferase (EC 2.7.1.33), encoded by 29397_._19_._peg_._1893.
- H+ + (R)-4'-Phosphopantothenoyl-L-cysteine => CO2 + Phosphopantetheine in the cytosol. N-[(R)-4'-Phosphopantothenoyl]-L-cysteine carboxy-lyase (EC 4.1.1.36), encoded by 29397_._19_._peg_._839 and 29397_._19_._peg_._839.
- ATP + Phosphopantetheine <=> PPi + Dephospho-CoA in the cytosol. ATP:pantetheine-4'-phosphate adenylyltransferase (EC 2.7.7.3), encoded by 29397_._19_._peg_._793.
- ATP + Dephospho-CoA => ADP + CoA + H+ in the cytosol. ATP:dephospho-CoA 3'-phosphotransferase (EC 2.7.1.24), encoded by 29397_._19_._peg_._1398.
- ATP + Pantetheine <=> ADP + H+ + Phosphopantetheine in the cytosol. ATP:pantothenate 4'-phosphotransferase (EC 2.7.1.33, 2.7.1.34), encoded by 29397_._19_._peg_._1893.
- ATP + L-Cysteine + 4-phosphopantothenate => PPi + AMP + 2 H+ + (R)-4'-Phosphopantothenoyl-L-cysteine in the cytosol. (R)-4'-Phosphopantothenate:L-cysteine ligase (EC 6.3.2.5, 6.3.2.51), encoded by 29397_._19_._peg_._839.
- H2O + 3-Methyl-2-oxobutanoate + 5-10-Methylenetetrahydrofolate <=> Tetrahydrofolate + 2-Dehydropantoate in the cytosol. 5,10-Methylenetetrahydrofolate:3-methyl-2-oxobutanoate hydroxymethyltransferase (EC 2.1.2.11), encoded by 29397_._19_._peg_._1492.
- CoA + apo-ACP => Adenosine 3-5-bisphosphate + ACP in the cytosol. CoA:apo-[acyl-carrier-protein] pantetheinephosphotransferase (EC 2.7.8.-, 2.7.8.7), no gene assigned.

Genes: 29397_._19_._peg_._839, 29397_._19_._peg_._1398, 29397_._19_._peg_._793, 29397_._19_._peg_._1893, 29397_._19_._peg_._1492